One subsystem of allOutput (diCenzo-GC/S_meliloti_pSymA_swapping), a genome-scale metabolic model of an organism or community that the file does not name: 19 reactions and 43 genes.
The model file names no subsystems; reactions are grouped by the subsystem or pathway that their identifiers have in BiGG, VMH, KEGG or MetaCyc, so a group may be only a fragment of its pathway.

1. glycolaldehyde:NAD+ oxidoreductase, EC 1.2.1.21
   NAD + H2O + Glycolaldehyde => NADH + 2 H+ + Glycolate  (cytosol)
   Genes: unknown gene

2. Glycolate:NADP+ oxidoreductase, EC 1.1.1.26, 1.1.1.79
   NADP + Glycolate <=> NADPH + H+ + Glyoxalate  (cytosol)
   Genes: Annotated_BL225C.CDS.10415 and (Annotated_BL225C.CDS.10501 or Annotated_BL225C.CDS.10415 or Annotated_BL225C.CDS.9434 or Annotated_BL225C.CDS.12864)

3. Glyoxylate carboxy-lyase (dimerizing), EC 4.1.1.47
   H+ + 2 Glyoxalate => CO2 + Tartronate semialdehyde  (cytosol)
   Genes: Annotated_BL225C.CDS.13546

4. Hydroxypyruvate ketol-isomerase, EC 5.3.1.22
   Hydroxypyruvate <=> Tartronate semialdehyde  (cytosol)
   Genes: Annotated_BL225C.CDS.13558 or Annotated_BL225C.CDS.13547

5. Glycerate NAD oxidoreductase, EC 1.1.1.60
   NAD + Glycerate <=> NADH + H+ + Tartronate semialdehyde  (cytosol)
   Genes: Annotated_BL225C.CDS.8761 or Annotated_BL225C.CDS.8589 or Annotated_BL225C.CDS.13559 or Annotated_BL225C.CDS.13548

6. Glycerate NADP oxidoreductase, EC 1.1.1.60
   NADP + Glycerate <=> NADPH + H+ + Tartronate semialdehyde  (cytosol)
   Genes: Annotated_BL225C.CDS.8761 or Annotated_BL225C.CDS.8589 or Annotated_BL225C.CDS.13559 or Annotated_BL225C.CDS.13548

7. 4-Hydroxy-2-oxoglutarate glyoxylate-lyase, EC 4.1.3.16, 4.1.3.42
   4-Hydroxy-2-oxoglutarate <=> Pyruvate + Glyoxalate  (cytosol)
   Genes: Annotated_BL225C.CDS.9515 or Annotated_BL225C.CDS.9846

8. Isocitrate glyoxylate-lyase, EC 4.1.3.1
   Isocitrate <=> Succinate + Glyoxalate  (cytosol)
   Genes: Annotated_BL225C.CDS.7465

9. Glycolate:NAD+ oxidoreductase, EC 1.1.1.26, 1.1.1.29, 1.1.99.14
   NAD + Glycolate <=> NADH + H+ + Glyoxalate  (cytosol)
   Genes: Annotated_BL225C.CDS.10415 and (Annotated_BL225C.CDS.10501 or Annotated_BL225C.CDS.10415 or Annotated_BL225C.CDS.9434 or Annotated_BL225C.CDS.12864)

10. (S)-2-Hydroxy-acid:oxygen 2-oxidoreductase, EC 1.1.3.15
   O2 + Glycolate => H2O2 + Glyoxalate  (cytosol)
   Genes: Annotated_BL225C.CDS.7535 and Annotated_BL225C.CDS.7536 and Annotated_BL225C.CDS.425

11. hydrogen-peroxide:hydrogen-peroxide oxidoreductase, EC 1.11.1.21, 1.11.1.6
   2 H2O2 => 2 H2O + O2  (cytosol)
   Genes: Annotated_BL225C.CDS.13366 or Annotated_BL225C.CDS.10912 or Annotated_BL225C.CDS.7522

12. 10-Formyltetrahydrofolate amidohydrolase, EC 3.5.1.10
   H2O + 10-Formyltetrahydrofolate => Tetrahydrofolate + H+ + Formate  (cytosol)
   Genes: (Annotated_BL225C.CDS.9899 or Annotated_BL225C.CDS.10340) or (Annotated_BL225C.CDS.11399)

13. Formate:NAD+ oxidoreductase, EC 1.17.1.9, 1.2.1.2
   NAD + Formate => NADH + CO2  (cytosol)
   Genes: Annotated_BL225C.CDS.7944 or Annotated_BL225C.CDS.10929 or Annotated_BL225C.CDS.11203 or Annotated_BL225C.CDS.9968

14. Formate:NAD+ oxidoreductase, EC 1.17.1.9, 1.2.1.2
   NAD + Formate => NADH + CO2  (cytosol)
   Genes: ((Annotated_BL225C.CDS.9972 and Annotated_BL225C.CDS.9971 and Annotated_BL225C.CDS.9969 and Annotated_BL225C.CDS.9968 and Annotated_BL225C.CDS.9967) or (Annotated_BL225C.CDS.10927 and Annotated_BL225C.CDS.10928 and Annotated_BL225C.CDS.10929 and Annotated_BL225C.CDS.10930)) or ((Annotated_BL225C.CDS.10926) or (Annotated_BL225C.CDS.7063 or Annotated_BL225C.CDS.2837))

15. 2-Phosphoglycolate phosphohydrolase, EC 3.1.3.18
   H2O + 2-Phosphoglycolate => H+ + Phosphate + Glycolate  (cytosol)
   Genes: Annotated_BL225C.CDS.7682 or Annotated_BL225C.CDS.8742

16. 3 Hydroxybutanoyl CoA NADP oxidoreductase, EC 1.1.1.36
   NADP + (R)-3-Hydroxybutanoyl-CoA <=> NADPH + H+ + Acetoacetyl-CoA  (cytosol)
   Genes: Annotated_BL225C.CDS.10168

17. meso-Tartaric acid:NAD+ oxidoreductase, EC 1.1.1.93
   NAD + meso-Tartrate <=> NADH + H+ + Oxaloglycolate  (cytosol)
   Genes: Annotated_BL225C.CDS.10619 and Annotated_BL225C.CDS.10619

18. tartrate dehydrogenase, EC 1.1.1.93
   NAD + Tartrate <=> NADH + H+ + Oxaloglycolate  (cytosol)
   Genes: Annotated_BL225C.CDS.10619 and Annotated_BL225C.CDS.10619

19. (3R)-3-Hydroxybutanoyl-CoA hydro-lyase, EC 4.2.1.55
   (R)-3-Hydroxybutanoyl-CoA <=> H2O + Crotonyl-CoA  (cytosol)
   Genes: Annotated_BL225C.CDS.11785 or Annotated_BL225C.CDS.10205

Genes: Annotated_BL225C.CDS.7944, Annotated_BL225C.CDS.10929, Annotated_BL225C.CDS.11203, Annotated_BL225C.CDS.9968, Annotated_BL225C.CDS.13366, Annotated_BL225C.CDS.10912, Annotated_BL225C.CDS.7522, Annotated_BL225C.CDS.13546, Annotated_BL225C.CDS.10415, Annotated_BL225C.CDS.10501, Annotated_BL225C.CDS.9434, Annotated_BL225C.CDS.12864, Annotated_BL225C.CDS.9515, Annotated_BL225C.CDS.9846, Annotated_BL225C.CDS.7535, Annotated_BL225C.CDS.7536, Annotated_BL225C.CDS.425, Annotated_BL225C.CDS.7465, Annotated_BL225C.CDS.9972, Annotated_BL225C.CDS.9971, Annotated_BL225C.CDS.9969, Annotated_BL225C.CDS.9967, Annotated_BL225C.CDS.10927, Annotated_BL225C.CDS.10928, Annotated_BL225C.CDS.10930, Annotated_BL225C.CDS.10926, Annotated_BL225C.CDS.7063, Annotated_BL225C.CDS.2837, Annotated_BL225C.CDS.9899, Annotated_BL225C.CDS.10340, Annotated_BL225C.CDS.11399, Annotated_BL225C.CDS.7682, Annotated_BL225C.CDS.8742, Annotated_BL225C.CDS.13558, Annotated_BL225C.CDS.13547, Annotated_BL225C.CDS.8761, Annotated_BL225C.CDS.8589, Annotated_BL225C.CDS.13559, Annotated_BL225C.CDS.13548, Annotated_BL225C.CDS.10168, Annotated_BL225C.CDS.10619, Annotated_BL225C.CDS.11785, Annotated_BL225C.CDS.10205

Subsystem: Glyoxylate and dicarboxylate metabolism